Pathway: Glycerophospholipid metabolism - Synechocystis sp. PCC 6803 GT-I
KEGG pathway syt00564
Organism: Synechocystis sp. PCC 6803 GT-I (Prokaryotes > Bacteria > Cyanobacteriota > Synechocystis)
Derived from the reference map by orthology, which does not show that the pathway is active here.
Class: Metabolism > Lipid metabolism

## Reactions
- Phosphatidate => CDP-diacylglycerol. CTP + Phosphatidate <=> Diphosphate + CDP-diacylglycerol (R01799, EC 2.7.7.41). Catalysed by phosphatidate cytidylyltransferase: cdsA (SYNGTI_1014).
- 1,2-Diacyl-sn-glycerol => Phosphatidate. ATP + 1,2-Diacyl-sn-glycerol <=> ADP + Phosphatidate (R02240, EC 2.7.1.107). Catalysed by diacylglycerol kinase (ATP): dgkA (SYNGTI_2314).
- sn-Glycerol 3-phosphate <=> Glycerone phosphate. sn-Glycerol 3-phosphate + NAD+ <=> Glycerone phosphate + NADH + H+ (R00842, EC 1.1.1.94). Catalysed by glycerol-3-phosphate dehydrogenase (NAD(P)+): gpsA (SYNGTI_0477).
- 1-Acyl-sn-glycerol 3-phosphate => Phosphatidate. Phosphatidate + CoA <=> 1-Acyl-sn-glycerol 3-phosphate + Acyl-CoA (R02241, EC 2.3.1.51). Catalysed by 1-acyl-sn-glycerol-3-phosphate acyltransferase: sll1848 (SYNGTI_2030).
- sn-Glycerol 3-phosphate <=> Glycerone phosphate. sn-Glycerol 3-phosphate + NADP+ <=> Glycerone phosphate + NADPH + H+ (R00844, EC 1.1.1.94). Catalysed by glycerol-3-phosphate dehydrogenase (NAD(P)+): gpsA.
- sn-Glycerol 3-phosphate <=> Glycerone phosphate. sn-Glycerol 3-phosphate + FAD <=> Glycerone phosphate + FADH2 (R00848, EC 1.1.5.3). Catalysed by glycerol-3-phosphate dehydrogenase: glpD (SYNGTI_1776).
- sn-Glycerol 3-phosphate => 1-Acyl-sn-glycerol 3-phosphate. Acyl phosphate + sn-Glycerol 3-phosphate <=> 1-Acyl-sn-glycerol 3-phosphate + Orthophosphate (R12241, EC 2.3.1.275). Catalysed by acyl phosphate:glycerol-3-phosphate acyltransferase: sll1973 (SYNGTI_1423).
- CDP-diacylglycerol => Phosphatidylglycerophosphate. CDP-diacylglycerol + sn-Glycerol 3-phosphate <=> CMP + Phosphatidylglycerophosphate (R01801, EC 2.7.8.5). Catalysed by CDP-diacylglycerol---glycerol-3-phosphate 3-phosphatidyltransferase: pgsA (SYNGTI_1893).
